Drug metabolism in Helicobacter pylori CPY1313
Subsystem of AGORA2 Helicobacter pylori CPY1313, a genome-scale metabolic model of Helicobacter pylori CPY1313, version 2.01. It holds 4 reactions and 1 gene.
Reactions are grouped by the subsystem they have in other AGORA2 strains.

1. Chloramphenicol Microbiota nitroreduction (CAP_NR)
   Chloramphenicol + H+ + NADPH ⇌ H2O + NADP+ + Nitrosochloramphenicol  (cytoplasm)
   Genes: 992014.3.343.peg

2. Cytochrome Cbb3 oxidase (Ubiquinol), periplasmatic (CCOuqpp)
   4 H+ [cytoplasm] + 0.5 O2 [cytoplasm] + Ubiquinol-8 [cytoplasm] → H2O [cytoplasm] + 4 H+ [periplasm] + Ubiquinone-8 [cytoplasm]

3. Clonazepam Microbiota nitroreduction (CZP_NR)
   Clonazepam + 3 H+ + 3 NADPH ⇌ 7-Aminoclonazepam + 2 H2O + 3 NADP+  (cytoplasm)
   Genes: 992014.3.343.peg

4. Nitrazepam Microbiota nitroreduction (NZP_NR)
   3 H+ + 3 NADPH + Nitrazepam, Benzalin, Neozepam ⇌ 7-Amino Nitrozepam + 2 H2O + 3 NADP+  (cytoplasm)
   Genes: 992014.3.343.peg